Cardiolipin Biosynthesis CL(14:1(9Z)/14:1(11Z)/14:1(9Z)/20:1(13Z)) (SMP0009509, PW010367)

Organism: Saccharomyces cerevisiae
Category: Metabolite Pathway / Metabolic

Description
The biosynthesis of cardiolipin (CL) begins in the endoplasmic reticulum. Glycerone phosphate interacts with an NADPH resulting in the release of NADP and glycerol 3-phosphate. Glycerol 3-phosphate reacts with glycerol-3-phosphate O-acyltransferase resulting in the release of 1-acyl-sn-glycerol 3-phosphate (lysophosphatidic acid or LysoPA). The resulting compound reacts with an acyl-CoA via lysophosphatidate acyltransferase, resulting in the release of a phosphatidic acid (PA or 1,2-diacyl-sn-glycerol 3-phosphate). Phosphatidic acid is transported to the mitochondrial outer membrane. Once in, it gets transported into the mitochondrial inner membrane. The phosphatidic acid reacts with cytidine triphosphate through a phosphatidate cytidyltransferase resulting in the release of a CDP-diacylglycerol (CDP-DG). The resulting compound reacts with a glycerol 3-phosphate through a CDP-diacylglycerol-glycerol-3-phosphate 3-phosphatidyltransferase resulting in the release of cytidine monophosphate and phosphatidylglycerophosphate (PGP). PGP reacts with phosphatidylglycerophosphatase GEP4 resulting in the release of phosphatidylglycerol (PG). PG reacts with a CDP-DG through a cardiolipin synthase resulting in the release of CL and cytidine monophosphate. Cardiolipin remodelling begins with the removal of an acyl chain to form 1-monolysocardiolipin (1-MLCL) via the lipase Cld1p. This is followed by the enzyme Taz1p transferring an acyl chain from a phospholipid (e.g. phosphatidylcholine) to reform cardiolipin.

Reactions and transport
1. Hydrogen Ion + Glycerone phosphate + NADPH => NADP + Glycerol 3-phosphate
2. (2E)-Hexadecenoyl-CoA + Glycerol 3-phosphate => Coenzyme A + 1-palmitoylglycerol 3-phosphate; enzyme: Glycerol-3-phosphate O-acyltransferase (GPT2, SCT1)
3. Palmityl-CoA + 1-palmitoylglycerol 3-phosphate => Coenzyme A + PA(14:1(9Z)/14:1(11Z)); enzyme: oleoyl-CoA: lysophosphatidate acyltransferase (LOA1, ALE1, TGL4, SLC1, TGL5)
4. Transport: PA(14:1(9Z)/14:1(11Z)) [Endoplasmic Reticulum] => PA(14:1(9Z)/14:1(11Z)) [Mitochondrial Outer Membrane]; transporter: ERMES COMPLEX (MMM1, MDM12, MDM10, MDM34)
5. Transport: PA(14:1(9Z)/14:1(11Z)) [Mitochondrial Outer Membrane] => PA(14:1(9Z)/14:1(11Z)) [Inner Membrane]; transporter: Ups1/Mdm35p heterodimer (UPS1, MDM35)
6. Cytidine triphosphate + Hydrogen Ion + PA(14:1(9Z)/14:1(11Z)) => CDP-DG(14:1(9Z)/14:1(11Z)) + Pyrophosphate; enzyme: Phosphatidate cytidylyltransferase (CDS1, TAM41); EC 2.7.7.41
7. CDP-DG(14:1(9Z)/14:1(11Z)) + Glycerol 3-phosphate => Cytidine monophosphate + PGP(16:0/16:0) + Hydrogen Ion; enzyme: CDP-diacylglycerol--glycerol-3-phosphate 3-phosphatidyltransferase (PGS1); EC 2.7.8.5
8. Water + PGP(16:0/16:0) => PG(16:0/16:0) + Phosphate; enzyme: Phosphatidylglycerophosphatase GEP4, mitochondrial (GEP4); EC 3.1.3.27
9. CDP-DG(14:1(9Z)/20:1(13Z)) + PG(16:0/16:0) => Cytidine monophosphate + Hydrogen Ion + CL(14:1(9Z)/14:1(11Z)/14:1(9Z)/20:1(13Z)); enzyme: Cardiolipin synthase (CMP-forming) (CRD1); EC 2.7.8.41
10. CL(14:1(9Z)/14:1(11Z)/14:1(9Z)/20:1(13Z)) => CL(14:1(9Z)/14:1(11Z)/14:1(9Z)/20:1(13Z)) (the change is not specified)
11. CL(14:1(9Z)/14:1(11Z)/14:1(9Z)/20:1(13Z)) => 1-MLCL(0:0/16:0/16:0/16:0); enzyme: lipase Cldp1 (CENPK1137D_3078)
12. 1-MLCL(0:0/16:0/16:0/16:0) => 2-MLCL(16:0/16:0/16:0/0:0)
13. 2-MLCL(16:0/16:0/16:0/0:0) => 2-MLCL(16:0/16:0/16:0/0:0) (the change is not specified)
14. 2-MLCL(16:0/16:0/16:0/0:0) => CL(14:1(9Z)/14:1(11Z)/14:1(9Z)/20:1(13Z)); enzyme: transacylase Taz1p (CENPK1137D_1833)

Proteins
Glycerol-3-phosphate O-acyltransferase 2 (GPT2, P36148); Glycerol-3-phosphate O-acyltransferase 1 (SCT1, P32784); acyl-CoA:lyso-phospholipid acyltransferase (ALE1, Q08548); Probable 1-acyl-sn-glycerol-3-phosphate acyltransferase (SLC1, P33333); Lipase 4 (TGL4, P36165); Lysophosphatidic acid:oleoyl-CoA acyltransferase 1 (LOA1, Q06508); Lipase 5 (TGL5, Q12043); CDP-diacylglycerol--glycerol-3-phosphate 3-phosphatidyltransferase (PGS1, P25578); Phosphatidate cytidylyltransferase, mitochondrial (TAM41, P53230); Phosphatidylglycerophosphatase GEP4, mitochondrial (GEP4, P38812); Protein UPS1, mitochondrial (UPS1, Q05776); Mitochondrial distribution and morphology protein 34 (MDM34, P53083); Phosphatidate cytidylyltransferase (CDS1, P38221); Mitochondrial distribution and morphology protein 35 (MDM35, O60200); Maintenance of mitochondrial morphology protein 1 (MMM1, P41800); Mitochondrial distribution and morphology protein 10 (MDM10, P18409); Mitochondrial distribution and morphology protein 12 (MDM12, Q92328); Cardiolipin synthase (CMP-forming) (CRD1, Q07560); lipase Cldp1 (CENPK1137D_3078, N1P9W4); transacylase Taz1p (CENPK1137D_1833, N1NWI7)

Metabolites
(2E)-Hexadecenoyl-CoA; 1-MLCL(0:0/16:0/16:0/16:0); 1-palmitoylglycerol 3-phosphate; 2-MLCL(16:0/16:0/16:0/0:0); CDP-DG(14:1(9Z)/14:1(11Z)); CDP-DG(14:1(9Z)/20:1(13Z)); CL(14:1(9Z)/14:1(11Z)/14:1(9Z)/20:1(13Z)); Coenzyme A; Cytidine monophosphate; Cytidine triphosphate; Glycerol 3-phosphate; Glycerone phosphate; Hydrogen Ion; NADP; NADPH; PA(14:1(9Z)/14:1(11Z)); PG(16:0/16:0); PGP(16:0/16:0); Palmityl-CoA; Phosphate; Pyrophosphate; Water

References
PMID 8196651, PMID 7961476, PMID 15210723, PMID 7476212, PMID 8789261, PMID 9169874, PMID 11544256, PMID 8196765, PMID 24374639, PMID 7608137, PMID 1332308, PMID 8972579, PMID 8203164